Oxidative Phosphorylation in an organism or community that the file does not name
Subsystem of SRR9275369.asm1 (Gibbons-Lab/2021_microbiome_course_data), a genome-scale metabolic model of an organism or community that the file does not name. It holds 13 reactions and 15 genes.
The model file names no subsystems; reactions are grouped by the subsystem or pathway that their identifiers have in BiGG, VMH, KEGG or MetaCyc, so a group may be only a fragment of its pathway.

- ADP [cytosol] + 4 H+ [periplasm] + Phosphate [cytosol] <-> ATP [cytosol] + H2O [cytosol] + 3 H+ [cytosol]. ATP synthase (four protons for one ATP) (periplasm) (EC 3.6.3.14), encoded by (k141_54_69 and k141_54_70) or (k141_54_69 and k141_54_71) or (k141_54_69 and k141_54_70 and k141_54_71).
- ATP [cytosol] + Calcium [extracellular space] + H2O [cytosol] -> ADP [cytosol] + Calcium [cytosol] + H+ [cytosol] + Phosphate [cytosol]. Calcium transport via ABC system (EC 3.6.3.8), encoded by k141_56_15.
- H+ + NADH + Ubiquinone-8 -> NAD+ + Ubiquinol-8 in the cytosol. NADH dehydrogenase (ubiquinone-8 ), encoded by k141_31_18.
- H+ + NADPH + Ubiquinone-8 -> NADP+ + Ubiquinol-8 in the cytosol. NADPH Quinone Reductase (Ubiquinone-8), encoded by k141_31_18.
- NAD+ + NADPH -> NADH + NADP+ in the cytosol. NAD transhydrogenase (EC 1.6.1.1, 1.6.1.2, 1.6.1.3), encoded by k141_53_73 or (k141_53_73 and k141_53_75) or (k141_53_73 and k141_53_74 and k141_53_75).
- ATP + Phosphate -> ADP + Diphosphate in the cytosol. Polyphosphate kinase, encoded by k141_0_164 or k141_51_327.
- ATP + Diphosphate -> ADP + Inorganic triphosphate in the cytosol. Polyphosphate kinase, encoded by k141_0_164 or k141_51_327.
- FADH2 + Ubiquinone-8 -> FAD + Ubiquinol-8 in the cytosol. Succinate dehyrdogenase, encoded by k141_51_336 and k141_51_337.
- Ubiquinone-8 + Succinate -> Fumarate + Ubiquinol-8 in the cytosol. Succinate dehydrogenase (irreversible), encoded by k141_51_337 or (k141_51_336 and k141_51_337).
- 2 H+ [periplasm] + NADH [cytosol] + NADP+ [cytosol] -> 2 H+ [cytosol] + NAD+ [cytosol] + NADPH [cytosol]. NAD(P) transhydrogenase (periplasm) (EC 1.6.1.1), encoded by k141_53_73 and k141_53_75.
- H+ + NADPH + Oxidized thioredoxin -> NADP+ + Reduced thioredoxin in the cytosol. Thioredoxin reductase (NADPH) (EC 1.6.4.5, 1.8.1.9), encoded by k141_0_13 or k141_21_13 or (k141_0_13 and k141_21_13).
- H+ + Menaquinone 8 + NADPH -> Menaquinol 8 + NADP+ in the cytosol. NADPH Quinone Reductase (Menaquinone-8), encoded by k141_53_100.
- Menaquinol 8 [cytosol] + Trithionate [periplasm] -> 4 H+ [cytosol] + Menaquinone 8 [cytosol] + Sulfite [periplasm] + Thiosulfate [periplasm]. Trithionate Reductase, no gene assigned.

Genes: k141_54_69, k141_54_70, k141_54_71, k141_56_15, k141_31_18, k141_53_100, k141_53_73, k141_53_75, k141_53_74, k141_0_164, k141_51_327, k141_51_336, k141_51_337, k141_0_13, k141_21_13